Porphyrin and chlorophyll metabolism in Flavobacterium psychrophilum (strain JIP02/86 / ATCC 49511)
Subsystem of Path2Models BMID000000141616, a genome-scale metabolic model of Flavobacterium psychrophilum (strain JIP02/86 / ATCC 49511). It holds 22 reactions and 21 genes.
The model assigns no subsystems; reactions are grouped by the KEGG pathway of their KEGG reaction, so a group may be only a fragment of its pathway. Arrows are two-way because the pipeline did not curate directions.

- H2O + heme b + Farnesyl diphosphate ⇌ diphosphate(3-) + ferroheme o in the intracellular. protoheme IX farnesyltransferase (EC 2.5.1.-), encoded by FP2106. KEGG R07411.
- ferroheme o ⇌ heme a in the intracellular. R07412, encoded by FP1645. KEGG R07412.
- ATP + L-glutamate + tRNA(Glu) ⇌ diphosphate(3-) + AMP + L-glutamyl-tRNA(Glu) in the intracellular. L-glutamate:tRNA(Glu) ligase (AMP-forming) (EC 6.1.1.17, 6.1.1.24), encoded by FP2499. KEGG R05578.
- H(+) + NADPH + L-glutamyl-tRNA(Glu) ⇌ (S)-4-amino-5-oxopentanoic acid zwitterion + NADP(+) + tRNA(Glu) in the intracellular. L-glutamate-semialdehyde: NADP+ oxidoreductase(L-glutamyl-tRNA(Glu)-forming) (EC 1.2.1.70), encoded by FP0044. KEGG R04109.
- 5-aminolevulinate ⇌ (S)-4-amino-5-oxopentanoic acid zwitterion in the intracellular. (S)-4-Amino-5-oxopentanoate 4,5-aminomutase (EC 5.4.3.8), encoded by FP1204. KEGG R02272.
- H(+) + GTP + adenosylcobinamide phosphate(1-) ⇌ diphosphate(3-) + adenosylcobinamide-GDP in the intracellular. R05222 (EC 2.7.7.62), encoded by FP1461. KEGG R05222.
- H(+) + GMP(3-) + adenosylcobalamin ⇌ adenosylcobinamide-GDP + alpha-ribazole in the intracellular. R05223 (EC 2.7.8.26), encoded by FP1459 or MetaCyc_GJEP_2546_MONOMER. KEGG R05223.
- alpha-ribazole + phosphate ⇌ alpha-ribazole 5'-phosphate(2-) + H2O in the intracellular. R04594 (EC 3.1.3.73), encoded by FP1458. KEGG R04594.
- H(+) + alpha-ribazole 5'-phosphate(2-) + nicotinate ⇌ 5,6-dimethylbenzimidazole + nicotinate beta-D-ribonucleotide in the intracellular. Nicotinate-nucleotide:dimethylbenzimidazole phospho-D-ribosyltransferase (EC 2.4.2.21), encoded by FP1460. KEGG R04148.
- 2 H(+) + heme b ⇌ Fe(2+) + Protoporphyrin in the intracellular. protoheme ferro-lyase (protoporphyrin-forming) (EC 4.99.1.1), encoded by FP0046. KEGG R00310.
- 4 H(+) + 4 Fe(2+) + dioxygen ⇌ 4 Fe(3+) + 2 H2O in the intracellular. Fe(II):oxygen oxidoreductase (EC 1.16.3.1), encoded by FP1782. KEGG R00078.
- 4 H(+) + uroporphyrinogen III(8-) ⇌ 4 CO(2) + coproporphyrinogen III(4-) in the intracellular. Uroporphyrinogen-III carboxy-lyase (EC 4.1.1.37), encoded by FP0041. KEGG R03197.
- 2 CO(2) + 2 5'-deoxyadenosine + protoporphyrinogen(2-) + 2 L-methionine zwitterion ⇌ 2 S-adenosyl-L-methionine + coproporphyrinogen III(4-) in the intracellular. coproporphyrinogen-III:S-adenosyl-L-methionine oxidoreductase(decarboxylating) (EC 1.3.99.22), encoded by FP0208 or FP1163 or FP0037. KEGG R06895.
- 2 H(+) + dioxygen + coproporphyrinogen III(4-) ⇌ 2 CO(2) + 2 H2O + protoporphyrinogen(2-) in the intracellular. Coproporphyrinogen:oxygen oxidoreductase(decarboxylating) (EC 1.3.3.3), encoded by FP0037 or FP0208 or FP1163. KEGG R03220.
- 4 H(+) + uroporphyrinogen I ⇌ 4 CO(2) + coproporphyrinogen I in the intracellular. Uroporphyrinogen I carboxy-lyase (EC 4.1.1.37), encoded by FP0041. KEGG R04972.
- H2O + uroporphyrinogen III(8-) ⇌ preuroporphyrinogen(8-) in the intracellular. Hydroxymethylbilane hydro-lyase(cyclizing) (EC 4.2.1.75), encoded by FP0042 or FP0182. KEGG R03165.
- H2O + 4 porphobilinogen(1-) ⇌ 4 NH4(+) + preuroporphyrinogen(8-) in the intracellular. porphobilinogen:(4-[2-carboxyethyl]-3-[carboxymethyl]pyrrol-2-yl)methyltransferase (hydrolysing) (EC 2.5.1.61, 4.2.1.24, 4.3.1.8), encoded by FP0043. KEGG R00084.
- H(+) + 2 H2O + porphobilinogen(1-) ⇌ 2 5-aminolevulinate in the intracellular. 5-aminolevulinate hydro-lyase (adding 5-aminolevulinate and cyclizing; porphobilinogen-forming) (EC 4.2.1.24), encoded by FP0035. KEGG R00036.
- H(+) + ADP + adenosylcobinamide phosphate(1-) ⇌ ATP + adenosylcobinamide in the intracellular. R05221 (EC 2.7.1.156), encoded by FP1461 or MetaCyc_GJEP_2548_MONOMER. KEGG R05221.
- H(+) + GTP + adenosylcobinamide ⇌ H(+) + GDP(2-) + adenosylcobinamide phosphate(1-) in the intracellular. R06558 (EC 2.7.1.156), encoded by FP1461. KEGG R06558.
- H(+) + ADP + adenosylcobinamide phosphate(1-) + phosphate ⇌ (R)-1-ammoniopropan-2-yl phosphate(1-) + ATP + adenosylcobyrate in the intracellular. adenosylcobyric acid:(R)-1-aminopropan-2-yl phosphate ligase (EC 6.3.1.10), no gene assigned. KEGG R06529.
- 4 H(+) + 4 ADP + adenosylcobyrate + 4 L-glutamate + 4 phosphate ⇌ adenosylcob(III)yrinate a,c-diamide + 4 H2O + 4 ATP + 4 L-glutamine zwitterion in the intracellular. R05225 (EC 6.3.5.10), no gene assigned. KEGG R05225.

Genes: FP0208, FP1163, FP0037, FP2106, FP0046, FP1782, FP0041, FP0042, FP0182, FP0043, FP0035, FP1204, FP0044, FP2499, FP1461, MetaCyc_GJEP_2548_MONOMER, FP1459, MetaCyc_GJEP_2546_MONOMER, FP1458, FP1460, FP1645